blankName (saracardoso/Metabolic_Models): Leukotriene metabolism (part 2 of 2)
Organism: Homo sapiens
169 reactions and 205 genes.

83. MAR01165, EC 1.1.1.35, 1.1.1.211
   3(S),12(R)-dihydroxy-5-oxo-eicosa-(8E,10E,14Z)-trienoyl-CoA + NAD+ -> 3,5-dioxo-12(R)-hydroxy-eicosa-(8E,10E,14Z)-trienoyl-CoA + H+ + NADH  (mitochondria)
   Genes: HSD17B10 and HADHA and HADH
   Evidence: PMID 7649996

84. MAR01167, EC 2.3.1.16, 1.1.1.211
   3,5-dioxo-12(R)-hydroxy-eicosa-(8E,10E,14Z)-trienoyl-CoA + CoA -> 3-oxo-10(R)-hydroxy-octadeca-(6E,8E,12Z)-trienoyl-CoA + acetyl-CoA  (mitochondria)
   Genes: HADHA and HADHB and ACAA2
   Evidence: PMID 7649996

85. MAR01170, EC 3.1.2.2
   3-oxo-10(R)-hydroxy-octadeca-(6E,8E,12Z)-trienoyl-CoA + H2O -> 3-oxo-10(R)-hydroxy-octadeca-(6E,8E,12Z)-trienoate + CoA + H+  (mitochondria)
   Genes: ACOT7 or ACOT2 or BAAT or ACOT4 or ACOT1 or ACOT6
   Evidence: PMID 11673457

86. MAR01162, EC 1.3.3.6
   5-oxo-12(R)-hydroxy-eicosa-(8E,10E,14Z)-trienoyl-CoA + O2 -> 5-oxo-12(R)-hydroxy-eicosa-(2E,8E,10E,14Z)-tetraenoyl-CoA + H2O2  (peroxisome)
   Genes: ACOX3 or ACOX1
   Evidence: PMID 7649996

87. MAR01164, EC 4.2.1.17
   5-oxo-12(R)-hydroxy-eicosa-(2E,8E,10E,14Z)-tetraenoyl-CoA + H2O -> 3(S),12(R)-dihydroxy-5-oxo-eicosa-(8E,10E,14Z)-trienoyl-CoA  (peroxisome)
   Genes: HADHA and EHHADH and ECI1 and ECI2
   Evidence: PMID 7649996

88. MAR01166, EC 1.1.1.35, 1.1.1.211
   3(S),12(R)-dihydroxy-5-oxo-eicosa-(8E,10E,14Z)-trienoyl-CoA + NAD+ -> 3,5-dioxo-12(R)-hydroxy-eicosa-(8E,10E,14Z)-trienoyl-CoA + H+ + NADH  (peroxisome)
   Genes: ACAA1 and EHHADH and HSD17B4
   Evidence: PMID 7649996

89. MAR01168, EC 2.3.1.16
   3,5-dioxo-12(R)-hydroxy-eicosa-(8E,10E,14Z)-trienoyl-CoA + CoA -> 3-oxo-10(R)-hydroxy-octadeca-(6E,8E,12Z)-trienoyl-CoA + acetyl-CoA  (peroxisome)
   Genes: ACAA1 and MYO5B
   Evidence: PMID 7649996

90. MAR01171, EC 3.1.2.2
   3-oxo-10(R)-hydroxy-octadeca-(6E,8E,12Z)-trienoyl-CoA + H2O -> 3-oxo-10(R)-hydroxy-octadeca-(6E,8E,12Z)-trienoate + CoA + H+  (peroxisome)
   Genes: ACOT7 or ACOT2 or BAAT or ACOT4 or ACOT1 or ACOT6
   Evidence: PMID 11673457

91. MAR01186
   5-oxo-(6E)-12-epi-LTB4 <-> 5-oxo-12-HETE  (cytosol)
   Evidence: PMID 1326548, 7929234

92. MAR01190, EC 1.1.1.184
   5-oxo-(6E)-12-epi-LTB4 + H+ + NADPH <-> 6-trans-12-epi-LTB4 + NADP+  (cytosol)
   Genes: DHRS4 or CBR1 or CBR3
   Evidence: PMID 9694844

93. MAR01191, EC 1.1.1.184
   5-oxo-(6E)-12-epi-LTB4 + H+ + NADPH <-> 6-trans-12-epi-LTB4 + NADP+  (mitochondria)
   Genes: DHRS4 or CBR1 or CBR3
   Evidence: PMID 9694844

94. MAR01192, EC 1.1.1.184
   5-oxo-(6E)-12-epi-LTB4 + H+ + NADPH <-> 6-trans-12-epi-LTB4 + NADP+  (peroxisome)
   Genes: DHRS4 or CBR1 or CBR3
   Evidence: PMID 9694844

95. MAR01193, EC 1.14.14.1
   5-oxo-(6E)-12-epi-LTB4 + H+ + NADPH <-> 6,7-dihydro-5-oxo-12-epi-LTB4 + NADP+  (cytosol)
   Genes: CYP3A43 or CYP2D6 or CYP3A5 or CYP2C18 or CYP2E1 or CYP2J2 or CYP19A1 or CYP1B1 or CYP2C9 or CYP2C8 or CYP1A1 or CYP1A2 or CYP4B1 or CYP2U1 or CYP3A4 or CYP3A7 or CYP2C19 or CYP2S1 or CYP4F11 or CYP4Z1 or CYP4F12 or CYP4X1 or CYP4F8 or CYP2B6 or CYP2F1 or CYP2A13 or CYP2A7 or CYP2A6 or CYP3A7-CYP3A51P
   Evidence: PMID 9694844

96. MAR01197
   6,7-dihydro-12-epi-LTB4 + NADP+ <-> 6,7-dihydro-5-oxo-12-epi-LTB4 + H+ + NADPH  (cytosol)

97. MAR01200, EC 6.2.1.3
   5-oxo-12(S)-hydroxy-eicosa-(8E,10E,14Z)-trienoyl-CoA + AMP + PPi <-> 6,7-dihydro-5-oxo-12-epi-LTB4 + ATP + CoA  (cytosol)
   Genes: ACSL4 or ACSBG1 or ACSL3 or ACSBG2 or SLC27A2 or ACSL1 or ACSL6 or ACSL5 or MEIKIN
   Evidence: PMID 9784915

98. MAR01194, EC 1.14.14.1
   5-oxo-(6E)-12-epi-LTB4 + H+ + NADPH <-> 6,7-dihydro-5-oxo-12-epi-LTB4 + NADP+  (mitochondria)
   Genes: CYP3A43 or CYP2D6 or CYP3A5 or CYP2C18 or CYP2E1 or CYP2J2 or CYP19A1 or CYP1B1 or CYP2C9 or CYP2C8 or CYP1A1 or CYP1A2 or CYP4B1 or CYP2U1 or CYP3A4 or CYP3A7 or CYP2C19 or CYP2S1 or CYP4F11 or CYP4Z1 or CYP4F12 or CYP4X1 or CYP4F8 or CYP2B6 or CYP2F1 or CYP2A13 or CYP2A7 or CYP2A6 or CYP3A7-CYP3A51P
   Evidence: PMID 9694844

99. MAR01198
   6,7-dihydro-12-epi-LTB4 + NADP+ <-> 6,7-dihydro-5-oxo-12-epi-LTB4 + H+ + NADPH  (mitochondria)

100. MAR01201, EC 6.2.1.3
   5-oxo-12(S)-hydroxy-eicosa-(8E,10E,14Z)-trienoyl-CoA + AMP + PPi <-> 6,7-dihydro-5-oxo-12-epi-LTB4 + ATP + CoA  (mitochondria)
   Genes: ACSL4 or ACSBG1 or ACSL3 or ACSBG2 or SLC27A2 or ACSL1 or ACSL6 or ACSL5 or MEIKIN
   Evidence: PMID 9784915

101. MAR01195, EC 1.14.14.1
   5-oxo-(6E)-12-epi-LTB4 + H+ + NADPH <-> 6,7-dihydro-5-oxo-12-epi-LTB4 + NADP+  (endoplasmic reticulum)
   Genes: CYP3A43 or CYP2D6 or CYP3A5 or CYP2C18 or CYP2E1 or CYP2J2 or CYP19A1 or CYP1B1 or CYP2C9 or CYP2C8 or CYP1A1 or CYP1A2 or CYP4B1 or CYP2U1 or CYP3A4 or CYP3A7 or CYP2C19 or CYP2S1 or CYP4F11 or CYP4Z1 or CYP4F12 or CYP4X1 or CYP4F8 or CYP2B6 or CYP2F1 or CYP2A13 or CYP2A7 or CYP2A6 or CYP3A7-CYP3A51P
   Evidence: PMID 9694844

102. MAR01202, EC 6.2.1.3
   5-oxo-12(S)-hydroxy-eicosa-(8E,10E,14Z)-trienoyl-CoA + AMP + PPi <-> 6,7-dihydro-5-oxo-12-epi-LTB4 + ATP + CoA  (endoplasmic reticulum)
   Genes: ACSL4 or ACSBG1 or ACSL3 or ACSBG2 or SLC27A2 or ACSL1 or ACSL6 or ACSL5 or MEIKIN
   Evidence: PMID 9784915

103. MAR01196, EC 1.14.14.1
   5-oxo-(6E)-12-epi-LTB4 + H+ + NADPH <-> 6,7-dihydro-5-oxo-12-epi-LTB4 + NADP+  (peroxisome)
   Genes: CYP3A43 or CYP2D6 or CYP3A5 or CYP2C18 or CYP2E1 or CYP2J2 or CYP19A1 or CYP1B1 or CYP2C9 or CYP2C8 or CYP1A1 or CYP1A2 or CYP4B1 or CYP2U1 or CYP3A4 or CYP3A7 or CYP2C19 or CYP2S1 or CYP4F11 or CYP4Z1 or CYP4F12 or CYP4X1 or CYP4F8 or CYP2B6 or CYP2F1 or CYP2A13 or CYP2A7 or CYP2A6 or CYP3A7-CYP3A51P
   Evidence: PMID 9694844

104. MAR01199
   6,7-dihydro-12-epi-LTB4 + NADP+ <-> 6,7-dihydro-5-oxo-12-epi-LTB4 + H+ + NADPH  (peroxisome)

105. MAR01203, EC 6.2.1.3
   5-oxo-12(S)-hydroxy-eicosa-(8E,10E,14Z)-trienoyl-CoA + AMP + PPi <-> 6,7-dihydro-5-oxo-12-epi-LTB4 + ATP + CoA  (peroxisome)
   Genes: ACSL4 or ACSBG1 or ACSL3 or ACSBG2 or SLC27A2 or ACSL1 or ACSL6 or ACSL5 or MEIKIN
   Evidence: PMID 9784915

106. MAR01204, EC 1.3.3.6
   5-oxo-12(S)-hydroxy-eicosa-(8E,10E,14Z)-trienoyl-CoA + O2 -> 5-oxo-12(S)-hydroxy-eicosa-(2E,8E,10E,14Z)-tetraenoyl-CoA + H2O2  (mitochondria)
   Genes: ACOX3 or ACOX1
   Evidence: PMID 7649996

107. MAR01206, EC 4.2.1.17
   5-oxo-12(S)-hydroxy-eicosa-(2E,8E,10E,14Z)-tetraenoyl-CoA + H2O -> 3(S),12(S)-dihydroxy-5-oxo-eicosa-(8E,10E,14Z)-trienoyl-CoA  (mitochondria)
   Genes: HADHA and EHHADH and ECHS1
   Evidence: PMID 7649996

108. MAR01208, EC 1.1.1.35, 1.1.1.211
   3(S),12(S)-dihydroxy-5-oxo-eicosa-(8E,10E,14Z)-trienoyl-CoA + NAD+ -> 3,5-dioxo-12(S)-hydroxy-eicosa-(8E,10E,14Z)-trienoyl-CoA + H+ + NADH  (mitochondria)
   Genes: HSD17B10 and HADHA and HADH
   Evidence: PMID 7649996

109. MAR01210, EC 2.3.1.16, 1.1.1.211
   3,5-dioxo-12(S)-hydroxy-eicosa-(8E,10E,14Z)-trienoyl-CoA + CoA -> 3-oxo-10(S)-hydroxy-octadeca-(6E,8E,12Z)-trienoyl-CoA + acetyl-CoA  (mitochondria)
   Genes: HADHA and HADHB and ACAA2
   Evidence: PMID 7649996

110. MAR01212, EC 3.1.2.2
   3-oxo-10(S)-hydroxy-octadeca-(6E,8E,12Z)-trienoyl-CoA + H2O -> 3-oxo-10(S)-hydroxy-octadeca-(6E,8E,12Z)-trienoate + CoA + H+  (mitochondria)
   Genes: ACOT7 or ACOT2 or BAAT or ACOT4 or ACOT1 or ACOT6
   Evidence: PMID 11673457

111. MAR01205, EC 1.3.3.6
   5-oxo-12(S)-hydroxy-eicosa-(8E,10E,14Z)-trienoyl-CoA + O2 -> 5-oxo-12(S)-hydroxy-eicosa-(2E,8E,10E,14Z)-tetraenoyl-CoA + H2O2  (peroxisome)
   Genes: ACOX3 or ACOX1
   Evidence: PMID 7649996

112. MAR01207, EC 4.2.1.17
   5-oxo-12(S)-hydroxy-eicosa-(2E,8E,10E,14Z)-tetraenoyl-CoA + H2O -> 3(S),12(S)-dihydroxy-5-oxo-eicosa-(8E,10E,14Z)-trienoyl-CoA  (peroxisome)
   Genes: HADHA and EHHADH and ECI1 and ECI2
   Evidence: PMID 7649996

113. MAR01209, EC 1.1.1.35, 1.1.1.211
   3(S),12(S)-dihydroxy-5-oxo-eicosa-(8E,10E,14Z)-trienoyl-CoA + NAD+ -> 3,5-dioxo-12(S)-hydroxy-eicosa-(8E,10E,14Z)-trienoyl-CoA + H+ + NADH  (peroxisome)
   Genes: ACAA1 and EHHADH and HSD17B4
   Evidence: PMID 7649996

114. MAR01211, EC 2.3.1.16
   3,5-dioxo-12(S)-hydroxy-eicosa-(8E,10E,14Z)-trienoyl-CoA + CoA -> 3-oxo-10(S)-hydroxy-octadeca-(6E,8E,12Z)-trienoyl-CoA + acetyl-CoA  (peroxisome)
   Genes: ACAA1 and MYO5B
   Evidence: PMID 7649996

115. MAR01213, EC 3.1.2.2
   3-oxo-10(S)-hydroxy-octadeca-(6E,8E,12Z)-trienoyl-CoA + H2O -> 3-oxo-10(S)-hydroxy-octadeca-(6E,8E,12Z)-trienoate + CoA + H+  (peroxisome)
   Genes: ACOT7 or ACOT2 or BAAT or ACOT4 or ACOT1 or ACOT6
   Evidence: PMID 11673457

116. MAR01245, EC 1.1.1.184
   20-COOH-10,11-dihydro-LTB4 + NADP+ -> 20-COOH-LTB4 + H+ + NADPH  (mitochondria)
   Genes: DHRS4 or CBR1 or CBR3
   Evidence: PMID 9862787, 8847485

117. MAR01133, EC 1.2.1.3
   20-COOH-LTB4 + 2 H+ + NADH -> 20-oxo-LTB4 + H2O + NAD+  (mitochondria)
   Genes: ALDH3A2 or ALDH2 or ALDH1B1 or ALDH9A1 or ALDH7A1
   Evidence: PMID 9799565, 9862787, 11368003 Closed in the default model.

118. MAR01247
   20-COOH-LTB4 + CoA + FAD + H2O + NAD+ -> 18-COOH-LTB4 + acetyl-CoA + FADH2 + H+ + NADH  (mitochondria)

119. MAR01249, EC 6.2.1.3
   20-COOH-LTB4 + ATP + CoA <-> 20-CoA-20-oxo-LTB4 + AMP + PPi  (mitochondria)
   Genes: ACSL4 or ACSBG1 or ACSL3 or ACSBG2 or SLC27A2 or ACSL1 or ACSL6 or ACSL5 or MEIKIN
   Evidence: PMID 9784915

120. MAR01253, EC 1.3.3.6
   20-CoA-20-oxo-LTB4 + O2 -> (18E)-20-oxo-20-CoA-LTB4 + H2O2  (mitochondria)
   Genes: ACOX3 or ACOX1
   Evidence: PMID 12054595

121. MAR01255, EC 4.2.1.17
   (18E)-20-oxo-20-CoA-LTB4 + H2O -> 20-CoA-20-oxo-18r-hydroxy-LTB4  (mitochondria)
   Genes: HADHA and EHHADH and ECHS1
   Evidence: PMID 12054595

122. MAR01257, EC 1.1.1.35, 1.1.1.211
   20-CoA-20-oxo-18r-hydroxy-LTB4 + NAD+ -> 18,20-dioxo-20-CoA-LTB4 + H+ + NADH  (mitochondria)
   Genes: HSD17B10 and HADHA and HADH
   Evidence: PMID 12054595

123. MAR01259, EC 2.3.1.16, 1.1.1.211
   18,20-dioxo-20-CoA-LTB4 + CoA -> 18-CoA-18-oxo-dinor-LTB4 + acetyl-CoA  (mitochondria)
   Genes: HADHA and HADHB and ACAA2
   Evidence: PMID 12054595

124. MAR01261, EC 3.1.2.2
   18-CoA-18-oxo-dinor-LTB4 + H2O -> CoA + H+ + omega-carboxy-trinor-LTB4  (mitochondria)
   Genes: ACOT7 or ACOT2 or BAAT or ACOT4 or ACOT1 or ACOT6
   Evidence: PMID 11673457

125. MAR01246, EC 1.1.1.184
   20-COOH-10,11-dihydro-LTB4 + NADP+ -> 20-COOH-LTB4 + H+ + NADPH  (peroxisome)
   Genes: DHRS4 or CBR1 or CBR3
   Evidence: PMID 9862787, 8847485 Closed in the default model.

126. MAR01251, EC 6.2.1.3
   20-COOH-LTB4 + ATP + CoA <-> 20-CoA-20-oxo-LTB4 + AMP + PPi  (peroxisome)
   Genes: ACSL4 or ACSBG1 or ACSL3 or ACSBG2 or SLC27A2 or ACSL1 or ACSL6 or ACSL5 or MEIKIN
   Evidence: PMID 9784915

127. MAR01254, EC 1.3.3.6
   20-CoA-20-oxo-LTB4 + O2 -> (18E)-20-oxo-20-CoA-LTB4 + H2O2  (peroxisome)
   Genes: ACOX3 or ACOX1
   Evidence: PMID 12054595

128. MAR01256, EC 4.2.1.17
   (18E)-20-oxo-20-CoA-LTB4 + H2O -> 20-CoA-20-oxo-18r-hydroxy-LTB4  (peroxisome)
   Genes: HADHA and EHHADH and ECI1 and ECI2
   Evidence: PMID 12054595

129. MAR01258, EC 1.1.1.35, 1.1.1.211
   20-CoA-20-oxo-18r-hydroxy-LTB4 + NAD+ -> 18,20-dioxo-20-CoA-LTB4 + H+ + NADH  (peroxisome)
   Genes: ACAA1 and EHHADH and HSD17B4
   Evidence: PMID 12054595

130. MAR01260, EC 2.3.1.16
   18,20-dioxo-20-CoA-LTB4 + CoA -> 18-CoA-18-oxo-dinor-LTB4 + acetyl-CoA  (peroxisome)
   Genes: ACAA1 and MYO5B
   Evidence: PMID 12054595

131. MAR01262, EC 3.1.2.2
   18-CoA-18-oxo-dinor-LTB4 + H2O -> CoA + H+ + omega-carboxy-trinor-LTB4  (peroxisome)
   Genes: ACOT7 or ACOT2 or BAAT or ACOT4 or ACOT1 or ACOT6
   Evidence: PMID 11673457

132. MAR01250, EC 6.2.1.3
   20-COOH-LTB4 + ATP + CoA -> 20-CoA-20-oxo-LTB4 + AMP + PPi  (endoplasmic reticulum)
   Genes: ACSL4 or ACSBG1 or ACSL3 or ACSBG2 or SLC27A2 or ACSL1 or ACSL6 or ACSL5 or MEIKIN
   Evidence: PMID 9784915 Closed in the default model.

133. MAR01263, EC 6.2.1.3
   10,11-dihydro-LTB4-CoA + AMP + PPi -> 10,11-dihydro-LTB4 + ATP + CoA  (cytosol)
   Genes: ACSL4 or ACSBG1 or ACSL3 or ACSBG2 or SLC27A2 or ACSL1 or ACSL6 or ACSL5 or MEIKIN
   Evidence: PMID 9784915 Closed in the default model.

134. MAR01264, EC 6.2.1.3
   10,11-dihydro-LTB4-CoA + AMP + PPi -> 10,11-dihydro-LTB4 + ATP + CoA  (mitochondria)
   Genes: ACSL4 or ACSBG1 or ACSL3 or ACSBG2 or SLC27A2 or ACSL1 or ACSL6 or ACSL5 or MEIKIN
   Evidence: PMID 9784915 Closed in the default model.

135. MAR01265, EC 6.2.1.3
   10,11-dihydro-LTB4-CoA + AMP + PPi -> 10,11-dihydro-LTB4 + ATP + CoA  (endoplasmic reticulum)
   Genes: ACSL4 or ACSBG1 or ACSL3 or ACSBG2 or SLC27A2 or ACSL1 or ACSL6 or ACSL5 or MEIKIN
   Evidence: PMID 9784915 Closed in the default model.

136. MAR01235, EC 1.14.13.30
   10,11-dihydro-LTB4 + H+ + NADPH + O2 -> 20-OH-10,11-dihydro-LTB4 + H2O + NADP+  (endoplasmic reticulum)
   Genes: CYP4F11 or CYP4F22 or CYP4F2 or CYP4F8 or CYP4F3
   Evidence: PMID 9862787, 8244977 Closed in the default model.

137. MAR01237, EC 1.14.13.30
   20-OH-10,11-dihydro-LTB4 + H+ + NADPH + O2 -> 10,11-dihydro-20-dihydroxy-LTB4 + H2O + NADP+  (endoplasmic reticulum)
   Genes: CYP4F11 or CYP4F22 or CYP4F2 or CYP4F8 or CYP4F3
   Evidence: PMID 9862787, 8244977 Closed in the default model.

138. MAR01239, EC 1.14.13.30
   10,11-dihydro-20-dihydroxy-LTB4 + H+ + NADPH + O2 -> 10,11-dihydro-20-trihydroxy-LTB4 + H2O + NADP+  (endoplasmic reticulum)
   Genes: CYP4F11 or CYP4F22 or CYP4F2 or CYP4F8 or CYP4F3
   Evidence: PMID 9862787, 8244977 Closed in the default model.

139. MAR01266, EC 6.2.1.3
   10,11-dihydro-LTB4-CoA + AMP + PPi -> 10,11-dihydro-LTB4 + ATP + CoA  (peroxisome)
   Genes: ACSL4 or ACSBG1 or ACSL3 or ACSBG2 or SLC27A2 or ACSL1 or ACSL6 or ACSL5 or MEIKIN
   Evidence: PMID 9784915 Closed in the default model.

140. MAR01270, EC 1.3.3.6
   10,11-dihydro-LTB4-CoA + O2 -> 5(S),12(R)-dihydroxy-eicosa-2,8-trans-6,14-cis-tetraenoyl-CoA + H2O2  (mitochondria)
   Genes: ACOX3 or ACOX1
   Evidence: PMID 11368003, 9862787

141. MAR01272, EC 4.2.1.17
   5(S),12(R)-dihydroxy-eicosa-2,8-trans-6,14-cis-tetraenoyl-CoA + H2O -> 3(S),5(S),12(R)-trihydroxy-eicosa-8-trans-6,14-cis-trienoyl-CoA  (mitochondria)
   Genes: HADHA and EHHADH and ECHS1
   Evidence: PMID 11368003, 9862787

142. MAR01274, EC 1.1.1.35, 1.1.1.211
   3(S),5(S),12(R)-trihydroxy-eicosa-8-trans-6,14-cis-trienoyl-CoA + NAD+ -> 3-oxo-5(S),12(R)-dihydroxy-eicosa-8-trans-6,14-cis-trienoyl-CoA + H+ + NADH  (mitochondria)
   Genes: HSD17B10 and HADHA and HADH
   Evidence: PMID 11368003, 9862787

143. MAR01276, EC 2.3.1.16, 1.1.1.211
   3-oxo-5(S),12(R)-dihydroxy-eicosa-8-trans-6,14-cis-trienoyl-CoA + CoA -> 3(S),10(R)-OH-octadeca-6-trans-4,12-cis-trienoyl-CoA + acetyl-CoA  (mitochondria)
   Genes: HADHA and HADHB and ACAA2
   Evidence: PMID 9862787, 11368003

144. MAR01278, EC 3.1.2.2
   3(S),10(R)-OH-octadeca-6-trans-4,12-cis-trienoyl-CoA + H2O -> 3(S),10(R)-OH-octadeca-6-trans-4,12-cis-trienoate + CoA + H+  (mitochondria)
   Genes: ACOT7 or ACOT2 or BAAT or ACOT4 or ACOT1 or ACOT6
   Evidence: PMID 11673457

145. MAR01271, EC 1.3.3.6
   10,11-dihydro-LTB4-CoA + O2 -> 5(S),12(R)-dihydroxy-eicosa-2,8-trans-6,14-cis-tetraenoyl-CoA + H2O2  (peroxisome)
   Genes: ACOX3 or ACOX1
   Evidence: PMID 11368003, 9862787

146. MAR01273, EC 4.2.1.17
   5(S),12(R)-dihydroxy-eicosa-2,8-trans-6,14-cis-tetraenoyl-CoA + H2O -> 3(S),5(S),12(R)-trihydroxy-eicosa-8-trans-6,14-cis-trienoyl-CoA  (peroxisome)
   Genes: HADHA and EHHADH and ECI1 and ECI2
   Evidence: PMID 11368003, 9862787

147. MAR01275, EC 1.1.1.35, 1.1.1.211
   3(S),5(S),12(R)-trihydroxy-eicosa-8-trans-6,14-cis-trienoyl-CoA + NAD+ -> 3-oxo-5(S),12(R)-dihydroxy-eicosa-8-trans-6,14-cis-trienoyl-CoA + H+ + NADH  (peroxisome)
   Genes: ACAA1 and EHHADH and HSD17B4
   Evidence: PMID 11368003, 9862787

148. MAR01277, EC 2.3.1.16
   3-oxo-5(S),12(R)-dihydroxy-eicosa-8-trans-6,14-cis-trienoyl-CoA + CoA -> 3(S),10(R)-OH-octadeca-6-trans-4,12-cis-trienoyl-CoA + acetyl-CoA  (peroxisome)
   Genes: ACAA1 and MYO5B
   Evidence: PMID 9862787, 11368003

149. MAR01279, EC 3.1.2.2
   3(S),10(R)-OH-octadeca-6-trans-4,12-cis-trienoyl-CoA + H2O -> 3(S),10(R)-OH-octadeca-6-trans-4,12-cis-trienoate + CoA + H+  (peroxisome)
   Genes: ACOT7 or ACOT2 or BAAT or ACOT4 or ACOT1 or ACOT6
   Evidence: PMID 11673457

150. MAR01280, EC 1.1.1.184
   10,11-dihydro-12-epi-LTB4 + NADP+ -> 10,11-dihydro-12-oxo-LTB4 + H+ + NADPH  (cytosol)
   Genes: DHRS4 or CBR1 or CBR3 Closed in the default model.

151. MAR01281, EC 1.1.1.184
   10,11-dihydro-12-epi-LTB4 + NADP+ -> 10,11-dihydro-12-oxo-LTB4 + H+ + NADPH  (mitochondria)
   Genes: DHRS4 or CBR1 or CBR3 Closed in the default model.

152. MAR01285
   10,11-dihydro-12-epi-LTB4 -> 10,11-dihydro-LTB4  (cytosol)
   Evidence: PMID 9862787, 8244977 Closed in the default model.

153. MAR01287, EC 1.14.13.34
   H+ + leukotriene E4 + NADPH + O2 -> 20-hydroxy-LTE4 + H2O + NADP+  (peroxisome)
   Evidence: PMID 12054595

154. MAR01288, EC 1.1.1.1
   20-hydroxy-LTE4 + NAD+ -> 20-oxo-LTE4 + H+ + NADH  (peroxisome)
   Genes: ADHFE1 or ADH6 or ADH1A or ADH7 or ADH1B or ADH5 or ADH4 or ADH1C
   Evidence: PMID 12054595

155. MAR01289, EC 1.2.1.3
   20-oxo-LTE4 + H2O + NAD+ -> 20-COOH-LTE4 + 2 H+ + NADH  (peroxisome)
   Genes: ALDH3A2 or ALDH2 or ALDH1B1 or ALDH9A1 or ALDH7A1
   Evidence: PMID 12054595

156. MAR01290, EC 6.2.1.3
   20-COOH-LTE4-CoA + AMP + PPi <-> 20-COOH-LTE4 + ATP + CoA  (peroxisome)
   Genes: ACSL4 or ACSBG1 or ACSL3 or ACSBG2 or SLC27A2 or ACSL1 or ACSL6 or ACSL5 or MEIKIN
   Evidence: PMID 9784915

157. MAR01291, EC 1.3.3.6
   20-COOH-LTE4-CoA + O2 -> (18E)-20-oxo-20-CoA-LTE4 + H2O2  (peroxisome)
   Genes: ACOX3 or ACOX1
   Evidence: PMID 12054595

158. MAR01292, EC 4.2.1.17
   (18E)-20-oxo-20-CoA-LTE4 + H2O -> 18(R)-hydroxy-20-oxo-20-CoA-LTE4  (peroxisome)
   Genes: HADHA and EHHADH and ECI1 and ECI2
   Evidence: PMID 12054595

159. MAR01293, EC 1.1.1.35, 1.1.1.211
   18(R)-hydroxy-20-oxo-20-CoA-LTE4 + NAD+ -> 20-COOH-18-oxo-LTE4-CoA + H+ + NADH  (peroxisome)
   Genes: ACAA1 and EHHADH and HSD17B4
   Evidence: PMID 12054595, 12054595

160. MAR01294, EC 2.3.1.16
   20-COOH-18-oxo-LTE4-CoA + CoA -> acetyl-CoA + omega-COOH-dinor-LTE4-CoA  (peroxisome)
   Genes: ACAA1 and MYO5B
   Evidence: PMID 12054595

161. MAR01295, EC 3.1.2.2
   18-COOH-LTE4 + CoA + H+ <-> H2O + omega-COOH-dinor-LTE4-CoA  (peroxisome)
   Genes: ACOT7 or ACOT2 or BAAT or ACOT4 or ACOT1 or ACOT6
   Evidence: PMID 11673457

162. MAR01296, EC 1.3.3.6
   O2 + omega-COOH-dinor-LTE4-CoA -> 18-COOH-(16E)-dinor-LTE5-CoA + H2O2  (peroxisome)
   Genes: ACAA1 or ACOX3 or ACOX1 or ACOX2
   Evidence: PMID 12054595

163. MAR01297, EC 1.3.1.34
   18-COOH-(15E)-dinor-LTE4-CoA + NADP+ <-> 18-COOH-(16E)-dinor-LTE5-CoA + H+ + NADPH  (peroxisome)
   Genes: DECR1 or DECR2
   Evidence: PMID 12054595

164. MAR01298, EC 5.3.3.8
   16e-18-oxo-18-CoA-dinor-LTE4 <-> 18-COOH-(15E)-dinor-LTE4-CoA  (peroxisome)
   Genes: HADHA and EHHADH and ECI1 and ECI2
   Evidence: PMID 12054595

165. MAR01299, EC 4.2.1.17
   16e-18-oxo-18-CoA-dinor-LTE4 + H2O -> 16(S)-hydroxy-18-oxo-18-CoA-LTE4  (peroxisome)
   Genes: HADHA and EHHADH and ECI1 and ECI2
   Evidence: PMID 12054595

166. MAR01300, EC 1.1.1.35, 1.1.1.211
   16(S)-hydroxy-18-oxo-18-CoA-LTE4 + NAD+ -> 16,18-oxo-18-CoA-dinor-LTE4 + H+ + NADH  (peroxisome)
   Genes: ACAA1 and EHHADH and HSD17B4
   Evidence: PMID 12054595, 12054595

167. MAR01301, EC 2.3.1.16
   16e-18-oxo-18-CoA-dinor-LTE4 + CoA + H2O -> acetyl-CoA + 5 H+ + omega-COOH-tetranor-LTE3-CoA  (peroxisome)
   Genes: ACAA1 and MYO5B

168. MAR01303, EC 1.3.3.6
   3 H+ + O2 + omega-COOH-tetranor-LTE3-CoA -> (13E)-tetranor-16-oxo-16-CoA-LTE4 + H2O2  (peroxisome)
   Genes: ACOX3 or ACOX1

169. MAR01304, EC 3.1.2.2
   (13E)-tetranor-16-oxo-16-CoA-LTE4 + H2O -> (13E)-tetranor-16-carboxy-LTE4 + CoA + H+  (peroxisome)
   Genes: ACOT7 or ACOT2 or BAAT or ACOT4 or ACOT1 or ACOT6
   Evidence: PMID 11673457